Sphingolipid metabolism in Lactobacillus paracasei T71499
Subsystem of AGORA2 Lactobacillus paracasei T71499, a genome-scale metabolic model of Lactobacillus paracasei T71499, version 2.01. It holds 3 reactions and 3 genes.
Reactions are grouped by the subsystem they have in other AGORA2 strains.

1. beta-D-Galactosyl-1,4-beta-D-glucosylceramide galactohydrolase
   beta-D-Galactosyl-1,4-beta-D-glucosylceramide + Water <-> D-Galactose + D-glucosyl-N-acylsphingosine  (cytoplasm)
   Genes: LCAT71499_RS12905

2. beta-D-Galactosyl-1,4-beta-D-glucosylceramide galactohydrolase
   beta-D-Galactosyl-1,4-beta-D-glucosylceramide + Water <-> beta D-Galactose + D-glucosyl-N-acylsphingosine  (cytoplasm)
   Genes: LCAT71499_RS12905

3. Sphingomyelin Phosphodiesterase, EC 3.1.4.12
   Water + sphingomyelin betaine -> choline phosphate(1-) + N-acylsphingosine + proton  (cytoplasm)
   Genes: LCAT71499_RS07385 or WP_003565320.1

Genes: LCAT71499_RS12905, LCAT71499_RS07385, WP_003565320.1